Pantothenate and CoA biosynthesis in Clostridioides difficile 630
Subsystem of Clostridium difficile 630 (csbl/Jenior_CdifficileGENRE_2021), a genome-scale metabolic model of Clostridioides difficile 630. It holds 6 reactions and 5 genes.
The model file names no subsystems; reactions are grouped by the subsystem or pathway that their identifiers have in BiGG, VMH, KEGG or MetaCyc, so a group may be only a fragment of its pathway.

1. ATP:pantothenate 4-phosphotransferase (R03018_c)
   H2O [cytosol] + ATP [cytosol] + PAN [extracellular] → ADP [cytosol] + Phosphate [cytosol] + H+ [cytosol] + PAN [cytosol]
   Genes: 272563.8.peg.164

2. ATP:pantothenate 4'-phosphotransferase (rxn12510_c), EC 2.7.1.33
   ATP + PAN → ADP + H+ + 4-phosphopantothenate  (cytosol)
   Genes: 272563.8.peg.3725

3. (R)-4'-Phosphopantothenate:L-cysteine ligase (rxn12512_c), EC 6.3.2.5, 6.3.2.51
   ATP + L-Cysteine + 4-phosphopantothenate → PPi + AMP + 2 H+ + (R)-4'-Phosphopantothenoyl-L-cysteine  (cytosol)
   Genes: 272563.8.peg.2711

4. N-[(R)-4'-Phosphopantothenoyl]-L-cysteine carboxy-lyase (rxn02341_c), EC 4.1.1.36
   H+ + (R)-4'-Phosphopantothenoyl-L-cysteine → CO2 + Phosphopantetheine  (cytosol)
   Genes: 272563.8.peg.2711 and 272563.8.peg.2711

5. ATP:pantetheine-4'-phosphate adenylyltransferase (rxn02175_c), EC 2.7.7.3
   ATP + Phosphopantetheine → PPi + Dephospho-CoA  (cytosol)
   Genes: 272563.8.peg.2680

6. ATP:dephospho-CoA 3'-phosphotransferase (rxn00100_c), EC 2.7.1.24
   ATP + Dephospho-CoA → ADP + CoA + H+  (cytosol)
   Genes: 272563.8.peg.1186